Cardiolipin Biosynthesis CL(14:0/16:0/16:0/22:1(11Z)) (SMP0008108, PW008966)

Organism: Saccharomyces cerevisiae
Category: Metabolic

Description:
The biosynthesis of cardiolipin (CL) begins in the endoplasmic reticulum. Glycerone phosphate interacts with an NADPH resulting in the release of NADP and glycerol 3-phosphate. Glycerol 3-phosphate reacts with glycerol-3-phosphate O-acyltransferase resulting in the release of 1-acyl-sn-glycerol 3-phosphate (lysophosphatidic acid or LysoPA). The resulting compound reacts with an acyl-CoA via lysophosphatidate acyltransferase, resulting in the release of a phosphatidic acid (PA or 1,2-diacyl-sn-glycerol 3-phosphate). Phosphatidic acid is transported to the mitochondrial outer membrane. Once in, it gets transported into the mitochondrial inner membrane. The phosphatidic acid reacts with cytidine triphosphate through a phosphatidate cytidyltransferase resulting in the release of a CDP-diacylglycerol (CDP-DG). The resulting compound reacts with a glycerol 3-phosphate through a CDP-diacylglycerol-glycerol-3-phosphate 3-phosphatidyltransferase resulting in the release of cytidine monophosphate and phosphatidylglycerophosphate (PGP). PGP reacts with phosphatidylglycerophosphatase GEP4 resulting in the release of phosphatidylglycerol (PG). PG reacts with a CDP-DG through a cardiolipin synthase resulting in the release of CL and cytidine monophosphate. Cardiolipin remodelling begins with the removal of an acyl chain to form 1-monolysocardiolipin (1-MLCL) via the lipase Cld1p. This is followed by the enzyme Taz1p transferring an acyl chain from a phospholipid (e.g. phosphatidylcholine) to reform cardiolipin.

Proteins:
Glycerol-3-phosphate O-acyltransferase 2 (GPT2, P36148); Glycerol-3-phosphate O-acyltransferase 1 (SCT1, P32784); acyl-CoA:lyso-phospholipid acyltransferase (ALE1, Q08548); Probable 1-acyl-sn-glycerol-3-phosphate acyltransferase (SLC1, P33333); Lipase 4 (TGL4, P36165); Lysophosphatidic acid:oleoyl-CoA acyltransferase 1 (LOA1, Q06508); Lipase 5 (TGL5, Q12043); CDP-diacylglycerol--glycerol-3-phosphate 3-phosphatidyltransferase (PGS1, P25578); Phosphatidate cytidylyltransferase, mitochondrial (TAM41, P53230); Phosphatidylglycerophosphatase GEP4, mitochondrial (GEP4, P38812); Protein UPS1, mitochondrial (UPS1, Q05776); Mitochondrial distribution and morphology protein 34 (MDM34, P53083); Phosphatidate cytidylyltransferase (CDS1, P38221); Mitochondrial distribution and morphology protein 35 (MDM35, O60200); Maintenance of mitochondrial morphology protein 1 (MMM1, P41800); Mitochondrial distribution and morphology protein 10 (MDM10, P18409); Mitochondrial distribution and morphology protein 12 (MDM12, Q92328); Cardiolipin synthase (CMP-forming) (CRD1, Q07560); lipase Cldp1 (CENPK1137D_3078, N1P9W4); transacylase Taz1p (CENPK1137D_1833, N1NWI7)

Metabolites:
(2E)-Hexadecenoyl-CoA; 1-MLCL(0:0/14:0/16:0/16:0); 1-palmitoylglycerol 3-phosphate; 2-MLCL(14:0/16:0/16:0/0:0); CDP-DG(14:0/16:0); CDP-DG(16:0/16:0); CL(14:0/16:0/16:0/22:1(11Z)); Coenzyme A; Cytidine monophosphate; Cytidine triphosphate; Glycerol 3-phosphate; Glycerone phosphate; Hydrogen Ion; NADP; NADPH; PA(14:0/16:0); PG(14:0/16:0); PGP(14:0/16:0); Palmityl-CoA; Phosphate; Pyrophosphate; Water

Reactions:
1. Hydrogen Ion + Glycerone phosphate + NADPH => NADP + Glycerol 3-phosphate
2. (2E)-Hexadecenoyl-CoA + Glycerol 3-phosphate => Coenzyme A + 1-palmitoylglycerol 3-phosphate; catalysed by Glycerol-3-phosphate O-acyltransferase (GPT2, SCT1)
3. Palmityl-CoA + 1-palmitoylglycerol 3-phosphate => Coenzyme A + PA(14:0/16:0); catalysed by oleoyl-CoA: lysophosphatidate acyltransferase (LOA1, ALE1, TGL4, SLC1, TGL5)
4. Transport: PA(14:0/16:0) [Mitochondrial Outer Membrane] => PA(14:0/16:0) [Inner Membrane]; transporter: Ups1/Mdm35p heterodimer (UPS1, MDM35)
5. Transport: PA(14:0/16:0) [Endoplasmic Reticulum] => PA(14:0/16:0) [Mitochondrial Outer Membrane]; transporter: ERMES COMPLEX (MMM1, MDM12, MDM10, MDM34)
6. Cytidine triphosphate + Hydrogen Ion + PA(14:0/16:0) => CDP-DG(14:0/16:0) + Pyrophosphate; catalysed by Phosphatidate cytidylyltransferase (CDS1, TAM41); EC 2.7.7.41
7. CDP-DG(14:0/16:0) + Glycerol 3-phosphate => PGP(14:0/16:0) + Cytidine monophosphate + Hydrogen Ion; catalysed by CDP-diacylglycerol--glycerol-3-phosphate 3-phosphatidyltransferase (PGS1); EC 2.7.8.5
8. PGP(14:0/16:0) + Water => PG(14:0/16:0) + Phosphate; catalysed by Phosphatidylglycerophosphatase GEP4, mitochondrial (GEP4); EC 3.1.3.27
9. PG(14:0/16:0) + CDP-DG(16:0/16:0) => Cytidine monophosphate + Hydrogen Ion + CL(14:0/16:0/16:0/22:1(11Z)); catalysed by Cardiolipin synthase (CMP-forming) (CRD1); EC 2.7.8.41
10. CL(14:0/16:0/16:0/22:1(11Z)) => CL(14:0/16:0/16:0/22:1(11Z)) (the change is not specified)
11. CL(14:0/16:0/16:0/22:1(11Z)) => 1-MLCL(0:0/14:0/16:0/16:0); catalysed by lipase Cldp1 (CENPK1137D_3078)
12. 1-MLCL(0:0/14:0/16:0/16:0) => 2-MLCL(14:0/16:0/16:0/0:0)
13. 2-MLCL(14:0/16:0/16:0/0:0) => 2-MLCL(14:0/16:0/16:0/0:0) (the change is not specified)
14. 2-MLCL(14:0/16:0/16:0/0:0) => CL(14:0/16:0/16:0/22:1(11Z)); catalysed by transacylase Taz1p (CENPK1137D_1833)